One subsystem of Lactobacillus reuteri strain 105c (Tjmoutinho/Lactobacillus), a genome-scale metabolic model of Limosilactobacillus reuteri: 3 reactions and 1 gene.
The model file names no subsystems; reactions are grouped by the subsystem or pathway that their identifiers have in BiGG, VMH, KEGG or MetaCyc, so a group may be only a fragment of its pathway.

1. rxn07680, EC 1.1.1.211, 1.1.1.35
   NAD + 3-Hydroxy-OPC8-CoA <-> NADH + H+ + 3-Oxo-OPC8-CoA  (cytosol)
   Genes: 1598_._342_._peg_._658

2. rxn07688, EC 1.1.1.211, 1.1.1.35
   NAD + 3-Hydroxy-OPC4-CoA <-> NADH + H+ + 3-Oxo-OPC4-CoA  (cytosol)
   Genes: 1598_._342_._peg_._658

3. rxn07684, EC 1.1.1.211, 1.1.1.35
   NAD + 3-Hydroxy-OPC6-CoA <-> NADH + H+ + 3-Oxo-OPC6-CoA  (cytosol)
   Genes: 1598_._342_._peg_._658

Subsystem: alpha-Linolenic acid metabolism